One subsystem of GCF_900176115_Pa (hariszaf/metabolic_toy_model), a genome-scale metabolic model of an organism or community that the file does not name: 11 reactions and 12 genes.
The model file names no subsystems; reactions are grouped by the subsystem or pathway that their identifiers have in BiGG, VMH, KEGG or MetaCyc, so a group may be only a fragment of its pathway.

1. Aspartate kinase, EC 2.7.2.4
   L-Aspartate + ATP <=> 4-Phospho-L-aspartate + ADP  (cytosol)
   Genes: NZ_FWWR01000009_1_171 or NZ_FWWR01000014_1_16

2. Aspartate-semialdehyde dehydrogenase, EC 1.2.1.11
   L-Aspartate 4-semialdehyde + NADP+ + Phosphate <=> 4-Phospho-L-aspartate + H+ + NADPH  (cytosol)
   Genes: NZ_FWWR01000009_1_165

3. Diaminopimelate epimerase, EC 5.1.1.7
   LL-2,6-Diaminoheptanedioate <=> Meso-2,6-Diaminoheptanedioate  (cytosol)

4. Diaminopimelate decarboxylase, EC 4.1.1.20
   Meso-2,6-Diaminoheptanedioate + H+ => CO2 + L-Lysine  (cytosol)
   Genes: NZ_FWWR01000010_1_3

5. Lysine decarboxylase, EC 4.1.1.18
   H+ + L-Lysine => 1,5-Diaminopentane + CO2  (cytosol)
   Genes: NZ_FWWR01000014_1_7

6. Homoserine dehydrogenase (NADPH), EC 1.1.1.3
   L-Homoserine + NADP+ <=> L-Aspartate 4-semialdehyde + H+ + NADPH  (cytosol)
   Genes: NZ_FWWR01000009_1_1340 or NZ_FWWR01000009_1_166

7. Dihydrodipicolinate synthase
   L-Aspartate 4-semialdehyde + Pyruvate => 2,3-Dihydrodipicolinate + 2 H2O + H+  (cytosol)
   Genes: NZ_FWWR01000009_1_172

8. Dihydrodipicolinate reductase (NADPH), EC 1.3.1.26
   2,3-Dihydrodipicolinate + H+ + NADPH => NADP+ + 2,3,4,5-Tetrahydrodipicolinate  (cytosol)
   Genes: NZ_FWWR01000009_1_173

9. Homoserine kinase, EC 2.7.1.39
   ATP + L-Homoserine => ADP + H+ + O-Phospho-L-homoserine  (cytosol)
   Genes: NZ_FWWR01000009_1_1336

10. Threonine synthase, EC 4.2.3.1
   H2O + O-Phospho-L-homoserine => Phosphate + L-Threonine  (cytosol)
   Genes: NZ_FWWR01000009_1_620

11. Threonine aldolase, EC 4.1.2.48, 4.1.2.5
   L-Threonine => Acetaldehyde + Glycine  (cytosol)
   Genes: NZ_FWWR01000009_1_1151

Genes: NZ_FWWR01000009_1_165, NZ_FWWR01000009_1_171, NZ_FWWR01000014_1_16, NZ_FWWR01000010_1_3, NZ_FWWR01000009_1_173, NZ_FWWR01000009_1_172, NZ_FWWR01000009_1_1340, NZ_FWWR01000009_1_166, NZ_FWWR01000009_1_1336, NZ_FWWR01000014_1_7, NZ_FWWR01000009_1_1151, NZ_FWWR01000009_1_620

Subsystem: Threonine and Lysine Metabolism